Path2Models BMID000000140860: Aminobenzoate degradation
Organism: Myxococcus xanthus (strain DK 1622)
16 reactions and 20 genes.
The model assigns no subsystems; reactions are grouped by the KEGG pathway of their KEGG reaction, so a group may be only a fragment of its pathway. Arrows are two-way because the pipeline did not curate directions.

- H2O + crotonoyl-CoA(4-) <-> (S)-3-hydroxybutanoyl-CoA(4-) in the intracellular. (S)-3-Hydroxybutanoyl-CoA hydro-lyase (EC 4.2.1.-, 4.2.1.116, 4.2.1.17, 4.2.1.55), encoded by MXAN_RS09865 or fadJ or MXAN_RS28310 or MXAN_RS33820 or MXAN_RS18225 or MXAN_RS18430 or MetaCyc_GIWU_2675_MONOMER or MetaCyc_GIWU_2689_MONOMER or MetaCyc_GIWU_5551_MONOMER or MetaCyc_GIWU_6551_MONOMER or MetaCyc_GIWU_7094_MONOMER. KEGG R03026.
- H2O + 4-nitrophenyl phosphate <-> H(+) + 4-nitrophenolate + phosphate in the intracellular. 4-Nitrophenyl phosphate phosphohydrolase (EC 3.1.3.1, 3.1.3.2, 3.1.3.41), encoded by MXAN_RS06735. KEGG R03024.
- boric acid + phenol <-> phenylboronic acid + dioxygen in the intracellular. R07697 (EC 1.14.-.-), encoded by MXAN_RS20045. KEGG R07697.
- 3 H(+) + 2-hydroxy-4-nitrophenolate + dioxygen <-> nitrite + H2O + benzene-1,2,4-triol in the intracellular. R05265 (EC 1.14.-.-), encoded by MXAN_RS20045. KEGG R05265.
- H(+) + dioxygen + nitrobenzene <-> nitrite + catechol in the intracellular. nitrobenzene 1,2-dioxygenase (EC 1.14.-.-), encoded by MXAN_RS20045. KEGG R07706.
- 3 H(+) + NADH(2-) + anthranilate + dioxygen <-> CO(2) + NH4(+) + catechol + NAD(+) in the intracellular. Anthranilate,NADH:oxygen oxidoreductase (1,2-hydroxylating, deaminating, decarboxylating) (EC 1.14.12.1), encoded by MXAN_RS13365. KEGG R00823.
- 3 H(+) + anthranilate + dioxygen + NADPH <-> CO(2) + NH4(+) + catechol + NADP(+) in the intracellular. Anthranilate,NADPH:oxygen oxidoreductase (1,2-hydroxylating, deaminating, decarboxylating) (EC 1.14.12.1), encoded by MXAN_RS13365. KEGG R00825.
- dioxygen + aniline <-> NH4(+) + catechol in the intracellular. aniline dioxygenase (EC 1.14.-.-), encoded by MXAN_RS20045. KEGG R07700.
- H2O + benzamide <-> NH4(+) + benzoate in the intracellular. Acylamide aminohydrolase (EC 3.5.1.13, 3.5.1.4, 3.5.5.1), encoded by MXAN_RS13815 or MXAN_RS17290. KEGG R05590.
- H2O + Benzoyl phosphate <-> 2 H(+) + benzoate + phosphate in the intracellular. Benzoyl phosphate phosphohydrolase (EC 3.6.1.7), encoded by MXAN_RS27325. KEGG R01421.
- H2O + 2-hydroxylaminobenzoate + 2 NADP(+) <-> 2 H(+) + 2 NADPH + 2-nitrobenzoate in the intracellular. R07727 (EC 1.7.1.-), no gene assigned. KEGG R07727.
- H2O + 3,4-dihydroxybenzoate + formaldehyde + NAD(+) <-> H(+) + NADH(2-) + dioxygen + vanillate in the intracellular. vanillate:oxygen oxidoreductase (demethylating) (EC 1.14.13.82), encoded by MXAN_RS07825. KEGG R05274.
- H(+) + cob(I)alamin + vanillate <-> 3,4-dihydroxybenzoate + Methylcobalamin in the intracellular. R07668 (EC 2.1.1.-), encoded by MXAN_RS07825. KEGG R07668.
- 3,4-dihydroxybenzoate + 5-methyltetrahydrofolate(2-) <-> (6S)-5,6,7,8-tetrahydrofolate + vanillate in the intracellular. RXN-2.c (EC 2.1.1.-), encoded by MXAN_RS07825. KEGG R10136.
- 3-hydroxyanthranilate <-> 2-hydroxylaminobenzoate in the intracellular. R07730 (EC 5.4.99.-), no gene assigned. KEGG R07730.
- (S)-mandelate <-> (R)-mandelate in the intracellular. mandelate racemase (EC 5.1.2.2), encoded by MetaCyc_GIWU_309_MONOMER or MetaCyc_GIWU_3621_MONOMER. KEGG R03791.